# Acarbose and validamycin biosynthesis - Francisella tularensis subsp. tularensis TI0902
KEGG pathway ftt00525
Organism: Francisella tularensis subsp. tularensis TI0902 (Prokaryotes > Bacteria > other Gammaproteobacteria > Francisella)
The steps and any description are KEGG's general ones. This genome's genes are matched to them by orthology.
Class: Metabolism > Biosynthesis of other secondary metabolites

[Reactions]
D-Glucose 1-phosphate => dTDP-glucose. dTTP + D-Glucose 1-phosphate <=> Diphosphate + dTDP-glucose (R02328, EC 2.7.7.24). Catalysed by glucose-1-phosphate thymidylyltransferase: wbtL (FTV_1385).
dTDP-glucose => dTDP-4-oxo-6-deoxy-D-glucose. dTDP-glucose <=> dTDP-4-oxo-6-deoxy-D-glucose + H2O (R06513, EC 4.2.1.46). Catalysed by dTDP-glucose 4,6-dehydratase: wbtM (FTV_1384).

[Compounds on the reference map, across all species]
D-Glucose 1-phosphate; dTDP-glucose; dTDP-4-amino-4,6-dideoxy-D-glucose; Acarbose; dTDP-4-oxo-6-deoxy-D-glucose; Validamycin A; 2-epi-5-epi-Valiolone; 2-epi-5-epi-Valiolone 7-phosphate; 5-epi-Valiolone 7-phosphate; 5-epi-Valiolone; 2-Keto-5-epi-valiolone; Valienone; Valienone 7-phosphate; Salbostatin; Cetoniacytone A; Validoxylamine A; alpha-D-Sedoheptulopyranose 7-phosphate; Acarbose 7IV-phosphate; 5-epi-Valiolol 7-phosphate; 1-epi-Valienol 7-phosphate; 1,7-Diphospho-1-epi-valienol; NDP-1-epi-valienol 7-phosphate; dTDP-acarviose-7-phosphate; 1-epi-Valienol 1-phosphate; NDP-1-epi-valienol; Salbostatin 6'-phosphate; Validamine 7-phosphate; Validone 7-phosphate; Validoxylamine A 7'-phosphate; 2-Amino-5-epi-valiolone; 2-Aminovalienone; Cetoniacytone B; Validamycin B; Valienol 1-phosphate; GDP-valienol; Valienol 7-phosphate

[Related pathways]
Pentose phosphate pathway; Amino sugar and nucleotide sugar metabolism
